Pathway: Carbon metabolism - Kaistella faecalis
KEGG pathway cfae01200
Organism: Kaistella faecalis (Prokaryotes > Bacteria > Bacteroidota > Kaistella)
Projected from a reference pathway through KEGG orthologs, so not all of it need apply to this organism.
Class: Pathway map

Glycolysis (Embden-Meyerhof pathway), glucose => pyruvate (module M00001, complete in this genome):
1. alpha-D-Glucose => alpha-D-Glucose 6-phosphate. ATP + alpha-D-Glucose <=> ADP + alpha-D-Glucose 6-phosphate (R01786, EC 2.7.1.2). Catalysed by glucokinase: LL667_01570; glucokinase: LL667_06525.
2. alpha-D-Glucose 6-phosphate <=> D-Fructose 6-phosphate (R13199, EC 5.3.1.9). Catalysed by glucose-6-phosphate isomerase: pgi (LL667_07675).
3. D-Fructose 6-phosphate => D-Fructose 1,6-bisphosphate. ATP + D-Fructose 6-phosphate <=> ADP + D-Fructose 1,6-bisphosphate (R00756, EC 2.7.1.11). Catalysed by 6-phosphofructokinase 1: pfkA (LL667_03230).
4. D-Fructose 1,6-bisphosphate <=> Glycerone phosphate + D-Glyceraldehyde 3-phosphate (R01068, EC 4.1.2.13). Catalysed by fructose-bisphosphate aldolase, class II: fbaA (LL667_06450).
5. Glycerone phosphate <=> D-Glyceraldehyde 3-phosphate. D-Glyceraldehyde 3-phosphate <=> Glycerone phosphate (R01015, EC 5.3.1.1). Catalysed by triosephosphate isomerase (TIM): tpiA (LL667_01490).
6. D-Glyceraldehyde 3-phosphate <=> 3-Phospho-D-glyceroyl phosphate. D-Glyceraldehyde 3-phosphate + Orthophosphate + NAD+ <=> 3-Phospho-D-glyceroyl phosphate + NADH + H+ (R01061, EC 1.2.1.12). Catalysed by glyceraldehyde 3-phosphate dehydrogenase (phosphorylating): gap (LL667_03235).
7. 3-Phospho-D-glyceroyl phosphate <=> 3-Phospho-D-glycerate. ATP + 3-Phospho-D-glycerate <=> ADP + 3-Phospho-D-glyceroyl phosphate (R01512, EC 2.7.2.3). Catalysed by phosphoglycerate kinase: LL667_06865.
8. 3-Phospho-D-glycerate <=> 2-Phospho-D-glycerate. 2-Phospho-D-glycerate <=> 3-Phospho-D-glycerate (R01518, EC 5.4.2.12). Catalysed by 2,3-bisphosphoglycerate-independent phosphoglycerate mutase: gpmI (LL667_00860).
9. 2-Phospho-D-glycerate <=> Phosphoenolpyruvate. 2-Phospho-D-glycerate <=> Phosphoenolpyruvate + H2O (R00658, EC 4.2.1.11). Catalysed by enolase 1/2/3: eno (LL667_04910).
10. Phosphoenolpyruvate => Pyruvate. ATP + Pyruvate <=> ADP + Phosphoenolpyruvate (R00200, EC 2.7.1.40). Catalysed by pyruvate kinase: pyk (LL667_08285).

Citrate cycle (TCA cycle, Krebs cycle) (module M00009, complete in this genome):
1. Acetyl-CoA + Oxaloacetate <=> Citrate. Citrate + CoA <=> Acetyl-CoA + H2O + Oxaloacetate (R00351, EC 2.3.3.1). Catalysed by citrate synthase: LL667_04905.
2. Citrate => Isocitrate. Citrate <=> cis-Aconitate + H2O (R01325, EC 4.2.1.3). Catalysed by aconitate hydratase: LL667_07715. Then: Isocitrate <=> cis-Aconitate + H2O (R01900, EC 4.2.1.3). Catalysed by aconitate hydratase: LL667_07715. Alternatively: Citrate <=> Isocitrate (R01324, EC 4.2.1.3). Catalysed by aconitate hydratase: LL667_07715.
3. Isocitrate => 2-Oxoglutarate. Isocitrate + NADP+ <=> Oxalosuccinate + NADPH + H+ (R01899, EC 1.1.1.42). Catalysed by isocitrate dehydrogenase: LL667_11805. Then: Oxalosuccinate <=> 2-Oxoglutarate + CO2 (R00268, EC 1.1.1.42). Catalysed by isocitrate dehydrogenase: LL667_11805. Alternatively: Isocitrate + NADP+ <=> 2-Oxoglutarate + CO2 + NADPH + H+ (R00267, EC 1.1.1.42). Catalysed by isocitrate dehydrogenase: LL667_11805.
4. 2-Oxoglutarate + Enzyme N6-(lipoyl)lysine => [Dihydrolipoyllysine-residue succinyltransferase] S-succinyldihydrolipoyllysine. 2-Oxoglutarate + Thiamin diphosphate <=> 3-Carboxy-1-hydroxypropyl-ThPP + CO2 (R00621, EC 1.2.4.2). Catalysed by 2-oxoglutarate dehydrogenase E1 component: LL667_10860. Then: 3-Carboxy-1-hydroxypropyl-ThPP + Enzyme N6-(lipoyl)lysine <=> [Dihydrolipoyllysine-residue succinyltransferase] S-succinyldihydrolipoyllysine + Thiamin diphosphate (R03316, EC 1.2.4.2). Catalysed by 2-oxoglutarate dehydrogenase E1 component: LL667_10860. Alternatively: 2-Oxoglutarate + Enzyme N6-(lipoyl)lysine <=> [Dihydrolipoyllysine-residue succinyltransferase] S-succinyldihydrolipoyllysine + CO2 (R01700, EC 1.2.4.2). Catalysed by 2-oxoglutarate dehydrogenase E1 component: LL667_10860.
5. [Dihydrolipoyllysine-residue succinyltransferase] S-succinyldihydrolipoyllysine => Succinyl-CoA + Enzyme N6-(dihydrolipoyl)lysine. Succinyl-CoA + Enzyme N6-(dihydrolipoyl)lysine <=> CoA + [Dihydrolipoyllysine-residue succinyltransferase] S-succinyldihydrolipoyllysine (R02570, EC 2.3.1.61). Catalysed by 2-oxoglutarate dehydrogenase E2 component (dihydrolipoamide succinyltransferase): LL667_01645, odhB (LL667_10865).
6. Enzyme N6-(dihydrolipoyl)lysine => Enzyme N6-(lipoyl)lysine. Enzyme N6-(dihydrolipoyl)lysine + NAD+ <=> Enzyme N6-(lipoyl)lysine + NADH + H+ (R07618, EC 1.8.1.4). Catalysed by dihydrolipoyl dehydrogenase: lpdA (LL667_02215), lpdA (LL667_12075).
7. Succinyl-CoA <=> Succinate. ATP + Succinate + CoA <=> ADP + Orthophosphate + Succinyl-CoA (R00405, EC 6.2.1.5). Catalysed by succinyl-CoA synthetase alpha subunit: sucD (LL667_09215); succinyl-CoA synthetase beta subunit: sucC (LL667_08395).
8. Succinate <=> Fumarate. Quinone + Succinate <=> Hydroquinone + Fumarate (R02164, EC 1.3.5.1). Catalysed by succinate dehydrogenase flavoprotein subunit: LL667_04830; succinate dehydrogenase iron-sulfur subunit: LL667_04825; succinate dehydrogenase cytochrome b subunit: LL667_04835.
9. Fumarate <=> (S)-Malate. (S)-Malate <=> Fumarate + H2O (R01082, EC 4.2.1.2). Catalysed by fumarate hydratase, class I: LL667_07385; fumarate hydratase, class II: fumC (LL667_07395).
10. (S)-Malate => Oxaloacetate. (S)-Malate + NAD+ <=> Oxaloacetate + NADH + H+ (R00342, EC 1.1.1.37). Catalysed by malate dehydrogenase: LL667_03915. Alternatively: (S)-Malate + Quinone <=> Oxaloacetate + Hydroquinone (R00361, EC 1.1.5.4). Catalysed by malate dehydrogenase (quinone): mqo (LL667_02505).

Pentose phosphate pathway, non-oxidative phase, fructose-6P => ribose-5P (module M00007, complete in this genome):
1. D-Fructose 6-phosphate + D-Glyceraldehyde 3-phosphate <=> D-Erythrose 4-phosphate + D-Xylulose 5-phosphate (R01067, EC 2.2.1.1). Catalysed by transketolase: LL667_09985, LL667_09990.
2. D-Erythrose 4-phosphate + D-Fructose 6-phosphate <=> Sedoheptulose 7-phosphate + D-Glyceraldehyde 3-phosphate. Sedoheptulose 7-phosphate + D-Glyceraldehyde 3-phosphate <=> D-Erythrose 4-phosphate + D-Fructose 6-phosphate (R08575, EC 2.2.1.2). Catalysed by transaldolase: fsa (LL667_11930).
3. Sedoheptulose 7-phosphate + D-Glyceraldehyde 3-phosphate <=> D-Ribose 5-phosphate + D-Xylulose 5-phosphate (R01641, EC 2.2.1.1). Catalysed by transketolase: LL667_09985, LL667_09990.
4. D-Xylulose 5-phosphate <=> D-Ribulose 5-phosphate. D-Ribulose 5-phosphate <=> D-Xylulose 5-phosphate (R01529, EC 5.1.3.1). Catalysed by ribulose-phosphate 3-epimerase: rpe (LL667_01035).
5. D-Ribulose 5-phosphate <=> D-Ribose 5-phosphate. D-Ribose 5-phosphate <=> D-Ribulose 5-phosphate (R01056, EC 5.3.1.6). Catalysed by ribose 5-phosphate isomerase B: rpiB (LL667_06860).

Glyoxylate cycle (module M00012, complete in this genome):
1. Acetyl-CoA + Oxaloacetate <=> Citrate. Reaction R00351 (LL667_04905), as in step 1 of module M00009.
2. Citrate => cis-Aconitate. Reaction R01325 (LL667_07715), as in step 2 of module M00009.
3. cis-Aconitate => Isocitrate. Reaction R01900 (LL667_07715), as in step 2 of module M00009.
4. Isocitrate => Glyoxylate. Isocitrate <=> Succinate + Glyoxylate (R00479, EC 4.1.3.1). Catalysed by isocitrate/methylisocitrate lyase: aceA (LL667_03280).
5. Acetyl-CoA + Glyoxylate <=> (S)-Malate. (S)-Malate + CoA <=> Acetyl-CoA + H2O + Glyoxylate (R00472, EC 2.3.3.9). Catalysed by malate synthase: aceB (LL667_03285).
6. (S)-Malate <=> Oxaloacetate. Reaction R00342 (LL667_03915), as in step 10 of module M00009.

Glycine cleavage system (module M00621, complete in this genome):
1. Glycine + Lipoylprotein <=> [Protein]-S8-aminomethyldihydrolipoyllysine + CO2 (R03425, EC 1.4.4.2). Catalysed by glycine cleavage system P protein (glycine dehydrogenase): gcvP (LL667_11855).
2. [Protein]-S8-aminomethyldihydrolipoyllysine + Tetrahydrofolate <=> Dihydrolipoylprotein + 5,10-Methylenetetrahydrofolate + Ammonia (R04125, EC 2.1.2.10). Catalysed by glycine cleavage system T protein (aminomethyltransferase): gcvT (LL667_10135).
3. Dihydrolipoylprotein => Lipoylprotein. Dihydrolipoylprotein + NAD+ <=> Lipoylprotein + NADH + H+ (R03815, EC 1.8.1.4). Catalysed by dihydrolipoyl dehydrogenase: lpdA.
4. From the substrate of step 2: Glycine + Tetrahydrofolate => Ammonia + 5,10-Methylenetetrahydrofolate. Glycine + Tetrahydrofolate + NAD+ <=> 5,10-Methylenetetrahydrofolate + Ammonia + CO2 + NADH + H+ (R01221, EC 1.4.1.27). Catalysed by glycine cleavage system P protein (glycine dehydrogenase): gcvP; dihydrolipoyl dehydrogenase: lpdA; glycine cleavage system T protein (aminomethyltransferase): gcvT; glycine cleavage system H protein: gcvH (LL667_03805).

Cysteine biosynthesis, serine => cysteine (module M00021, complete in this genome):
1. L-Serine => O-Acetyl-L-serine. L-Serine + Acetyl-CoA <=> O-Acetyl-L-serine + CoA (R00586, EC 2.3.1.30). Catalysed by serine O-acetyltransferase: LL667_03920, LL667_05800.
2. O-Acetyl-L-serine + Hydrogen sulfide => L-Cysteine. O-Acetyl-L-serine + Hydrogen sulfide <=> L-Cysteine + Acetate (R00897, EC 2.5.1.47). Catalysed by cysteine synthase: cysK (LL667_03925).

CAM (Crassulacean acid metabolism), light (module M00169, complete in this genome):
1. (S)-Malate <=> Pyruvate + CO2. (S)-Malate + NADP+ <=> Pyruvate + CO2 + NADPH + H+ (R00216, EC 1.1.1.40). Catalysed by malate dehydrogenase (oxaloacetate-decarboxylating)(NADP+): LL667_08525.
2. Pyruvate => Phosphoenolpyruvate. ATP + Pyruvate + Orthophosphate <=> AMP + Phosphoenolpyruvate + Diphosphate (R00206, EC 2.7.9.1). Catalysed by pyruvate, orthophosphate dikinase: ppdK (LL667_01155).

Reductive pentose phosphate cycle (Calvin cycle) (module M00165, partly present):
1. CO2 + D-Ribulose 1,5-bisphosphate => 3-Phospho-D-glycerate. Reaction R00024. No gene is listed for this step.
2. 3-Phospho-D-glycerate <=> 3-Phospho-D-glyceroyl phosphate. Reaction R01512 (LL667_06865), as in step 7 of module M00001.
3. 3-Phospho-D-glyceroyl phosphate <=> D-Glyceraldehyde 3-phosphate. Reaction R01061 (gap), as in step 6 of module M00001.
4. D-Glyceraldehyde 3-phosphate <=> Glycerone phosphate. Reaction R01015 (tpiA), as in step 5 of module M00001.
5. D-Glyceraldehyde 3-phosphate + Glycerone phosphate <=> D-Fructose 1,6-bisphosphate. Reaction R01068 (fbaA), as in step 4 of module M00001.
6. D-Fructose 1,6-bisphosphate => D-Fructose 6-phosphate. D-Fructose 1,6-bisphosphate + H2O <=> D-Fructose 6-phosphate + Orthophosphate (R00762, EC 3.1.3.11). Catalysed by fructose-1,6-bisphosphatase I: fbp (LL667_09275).
7. D-Fructose 6-phosphate + D-Glyceraldehyde 3-phosphate <=> D-Erythrose 4-phosphate + D-Xylulose 5-phosphate. Reaction R01067 (LL667_09985, LL667_09990), as in step 1 of module M00007.
8. D-Erythrose 4-phosphate + Glycerone phosphate => Sedoheptulose 1,7-bisphosphate. Sedoheptulose 1,7-bisphosphate <=> Glycerone phosphate + D-Erythrose 4-phosphate (R01829, EC 4.1.2.13). Catalysed by fructose-bisphosphate aldolase, class II: fbaA.
9. From the product of step 7: D-Erythrose 4-phosphate + D-Fructose 6-phosphate <=> Sedoheptulose 7-phosphate + D-Glyceraldehyde 3-phosphate. Reaction R08575 (fsa), as in step 2 of module M00007.
10. From the product of step 8: Sedoheptulose 1,7-bisphosphate => Sedoheptulose 7-phosphate. Reaction R01845. No gene is listed for this step.
11. Sedoheptulose 7-phosphate + D-Glyceraldehyde 3-phosphate <=> D-Ribose 5-phosphate + D-Xylulose 5-phosphate. Reaction R01641 (LL667_09985, LL667_09990), as in step 3 of module M00007.
12. D-Ribose 5-phosphate <=> D-Ribulose 5-phosphate. Reaction R01056 (rpiB), as in step 5 of module M00007.
13. From the product of step 11: D-Xylulose 5-phosphate <=> D-Ribulose 5-phosphate. Reaction R01529 (rpe), as in step 4 of module M00007.
14. D-Ribulose 5-phosphate => D-Ribulose 1,5-bisphosphate. Reaction R01523. No gene is listed for this step.

Serine biosynthesis, glycerate-3P => serine (module M00020, partly present):
1. 3-Phospho-D-glycerate => 3-Phosphonooxypyruvate. 3-Phospho-D-glycerate + NAD+ <=> 3-Phosphonooxypyruvate + NADH + H+ (R01513, EC 1.1.1.95). Catalysed by D-3-phosphoglycerate dehydrogenase / 2-oxoglutarate reductase: LL667_07745, LL667_10150, LL667_12105.
2. 3-Phosphonooxypyruvate => O-Phospho-L-serine. O-Phospho-L-serine + 2-Oxoglutarate <=> 3-Phosphonooxypyruvate + L-Glutamate (R04173, EC 2.6.1.52). Catalysed by phosphoserine aminotransferase: serC (LL667_12110).
3. O-Phospho-L-serine => L-Serine. Reaction R00582. No gene is listed for this step.

C4-dicarboxylic acid cycle, phosphoenolpyruvate carboxykinase type (module M00170, partly present):
1. Phosphoenolpyruvate => Oxaloacetate. Orthophosphate + Oxaloacetate <=> H2O + Phosphoenolpyruvate + CO2 (R00345, EC 4.1.1.31). Catalysed by phosphoenolpyruvate carboxylase: LL667_10515.
2. Oxaloacetate <=> L-Aspartate. Reaction R00355. No gene is listed for this step.
3. L-Aspartate <=> Oxaloacetate. Reaction R00355. No gene is listed for this step.
4. Oxaloacetate => Phosphoenolpyruvate. ATP + Oxaloacetate <=> ADP + Phosphoenolpyruvate + CO2 (R00341, EC 4.1.1.49). Catalysed by phosphoenolpyruvate carboxykinase (ATP): pckA (LL667_05630).

Propanoyl-CoA metabolism, propanoyl-CoA => succinyl-CoA (module M00741, partly present):
1. Propanoyl-CoA => (S)-Methylmalonyl-CoA. Reaction R01859. No gene is listed for this step.
2. (S)-Methylmalonyl-CoA => (R)-Methylmalonyl-CoA. (R)-Methylmalonyl-CoA <=> (S)-Methylmalonyl-CoA (R02765, EC 5.1.99.1). Catalysed by methylmalonyl-CoA/ethylmalonyl-CoA epimerase: mce (LL667_02720).
3. (R)-Methylmalonyl-CoA <=> Succinyl-CoA (R00833, EC 5.4.99.2). Catalysed by methylmalonyl-CoA mutase: scpA (LL667_07365), LL667_11710.

Further reactions:
- Acetyl-CoA => Malonyl-CoA. ATP + Acetyl-CoA + HCO3- <=> ADP + Orthophosphate + Malonyl-CoA (R00742, EC 6.4.1.2). Catalysed by acetyl-CoA carboxylase, biotin carboxylase subunit: accC (LL667_04205); acetyl-CoA carboxylase carboxyl transferase subunit alpha: LL667_04145; acetyl-CoA carboxylase carboxyl transferase subunit beta: accD (LL667_06445); acetyl-CoA carboxylase biotin carboxyl carrier protein: accB (LL667_04210).
- Crotonoyl-CoA <=> (S)-3-Hydroxybutanoyl-CoA. (S)-3-Hydroxybutanoyl-CoA <=> Crotonoyl-CoA + H2O (R03026, EC 4.2.1.150). Catalysed by short-chain-enoyl-CoA hydratase: LL667_07875.
- (S)-3-Hydroxybutanoyl-CoA <=> Acetoacetyl-CoA. (S)-3-Hydroxybutanoyl-CoA + NAD+ <=> Acetoacetyl-CoA + NADH + H+ (R01975, EC 1.1.1.35). Catalysed by 3-hydroxyacyl-CoA dehydrogenase: LL667_11665.
- Acetoacetyl-CoA <=> Acetyl-CoA. 2 Acetyl-CoA <=> CoA + Acetoacetyl-CoA (R00238, EC 2.3.1.9). Catalysed by acetyl-CoA C-acetyltransferase: LL667_11760.
- (2S)-Ethylmalonyl-CoA <=> (2R)-Ethylmalonyl-CoA (R09979, EC 5.1.99.1). Catalysed by methylmalonyl-CoA/ethylmalonyl-CoA epimerase: mce.
- Hydrogen peroxide => Oxygen. 2 Hydrogen peroxide <=> Oxygen + 2 H2O (R00009, EC 1.11.1.6). Catalysed by catalase: LL667_03850, LL667_07880, LL667_10005.
- Glycine => L-Serine. 5,10-Methylenetetrahydrofolate + Glycine + H2O <=> Tetrahydrofolate + L-Serine (R00945, EC 2.1.2.1). Catalysed by glycine hydroxymethyltransferase: LL667_08880.
- Coenzyme M 7-mercaptoheptanoylthreonine-phosphate heterodisulfide => Coenzyme B + Coenzyme M. Coenzyme M 7-mercaptoheptanoylthreonine-phosphate heterodisulfide + Dihydromethanophenazine <=> Coenzyme B + Coenzyme M + Methanophenazine (R04540, EC 1.8.98.1). Catalysed by heterodisulfide reductase subunit D: LL667_07705.
- Acetate => Acetyl-CoA. ATP + Acetate + CoA <=> AMP + Diphosphate + Acetyl-CoA (R00235, EC 6.2.1.1). Catalysed by acetyl-CoA synthetase: acs (LL667_11940).
- Formate + Tetrahydrofolate => 10-Formyltetrahydrofolate. Tetrahydrofolate + Formate + ATP <=> ADP + Orthophosphate + 10-Formyltetrahydrofolate (R00943, EC 6.3.4.3). Catalysed by formate--tetrahydrofolate ligase: LL667_09760.
- 10-Formyltetrahydrofolate => 5,10-Methenyltetrahydrofolate. 5,10-Methenyltetrahydrofolate + H2O <=> 10-Formyltetrahydrofolate + H+ (R01655, EC 3.5.4.9). Catalysed by methylenetetrahydrofolate dehydrogenase (NADP+) / methenyltetrahydrofolate cyclohydrolase: LL667_07670.
- 5,10-Methenyltetrahydrofolate => 5,10-Methylenetetrahydrofolate. 5,10-Methylenetetrahydrofolate + NADP+ <=> 5,10-Methenyltetrahydrofolate + NADPH (R01220, EC 1.5.1.5). Catalysed by methylenetetrahydrofolate dehydrogenase (NADP+) / methenyltetrahydrofolate cyclohydrolase: LL667_07670.
- 5,10-Methylenetetrahydrofolate => 5-Methyltetrahydrofolate. 5-Methyltetrahydrofolate + NAD+ <=> 5,10-Methylenetetrahydrofolate + NADH + H+ (R07168, EC 1.5.1.54). Catalysed by methylenetetrahydrofolate reductase (NADH): metF (LL667_05210).
- D-Ribose 5-phosphate <=> 5-Phospho-alpha-D-ribose 1-diphosphate. ATP + D-Ribose 5-phosphate <=> AMP + 5-Phospho-alpha-D-ribose 1-diphosphate (R01049, EC 2.7.6.1). Catalysed by ribose-phosphate pyrophosphokinase: LL667_07020.
- Pyruvate => Acetyl-CoA. Pyruvate + CoA + NAD+ <=> Acetyl-CoA + CO2 + NADH + H+ (R00209, EC 1.2.1.104). Catalysed by pyruvate dehydrogenase E1 component subunit alpha: pdhA (LL667_01210); pyruvate dehydrogenase E1 component subunit beta: LL667_03145; dihydrolipoyl dehydrogenase: lpdA; pyruvate dehydrogenase E2 component (dihydrolipoyllysine-residue acetyltransferase): LL667_01205.
- (S)-3-Hydroxybutanoyl-CoA <=> Acetoacetyl-CoA. (S)-3-Hydroxybutanoyl-CoA + NADP+ <=> Acetoacetyl-CoA + NADPH + H+ (R01976, EC 1.1.1.157). Catalysed by 3-hydroxybutyryl-CoA dehydrogenase: LL667_04640, LL667_11540.
- 2-Oxoglutarate => Succinyl-CoA. 2-Oxoglutarate + CoA + NAD+ <=> Succinyl-CoA + CO2 + NADH + H+ (R08549, EC 1.2.1.105). Catalysed by 2-oxoglutarate dehydrogenase E1 component: LL667_10860; dihydrolipoyl dehydrogenase: lpdA; 2-oxoglutarate dehydrogenase E2 component (dihydrolipoamide succinyltransferase): LL667_01645, odhB.
- alpha-D-Glucose 6-phosphate <=> beta-D-Fructose 6-phosphate (R02740, EC 5.3.1.9). Catalysed by glucose-6-phosphate isomerase: pgi.
- L-Serine => Ammonia + Pyruvate. L-Serine <=> Pyruvate + Ammonia (R00220, EC 4.3.1.17). Catalysed by L-serine dehydratase: LL667_01535.

Modules complete in this genome:
- Cysteine biosynthesis, serine => cysteine (M00021)
- Citrate cycle, first carbon oxidation, oxaloacetate => 2-oxoglutarate (M00010)
- Citrate cycle, second carbon oxidation, 2-oxoglutarate => oxaloacetate (M00011)
- Glyoxylate cycle (M00012)
- Glycolysis, core module involving three-carbon compounds (M00002)
- PRPP biosynthesis, ribose-5P => PRPP (M00005)
- Glycolysis (Embden-Meyerhof pathway), glucose => pyruvate (M00001)
- Pentose phosphate pathway, non-oxidative phase, fructose-6P => ribose-5P (M00007)
- Citrate cycle (TCA cycle, Krebs cycle) (M00009)
- Glycine cleavage system (M00621)
- CAM (Crassulacean acid metabolism), dark (M00168)
- Pyruvate oxidation, pyruvate => acetyl-CoA (M00307)
- CAM (Crassulacean acid metabolism), light (M00169)
